Citrate cycle (TCA cycle) in Burkholderia sp. KJ006
Subsystem of Path2Models BMID000000142084, a genome-scale metabolic model of Burkholderia sp. KJ006. It holds 25 reactions and 38 genes.
The model assigns no subsystems; reactions are grouped by the KEGG pathway of their KEGG reaction, so a group may be only a fragment of its pathway. Arrows are two-way because the pipeline did not curate directions.

reaction | equation | compartment | EC | gene rule | PMID
MNXR5404_i: oxalosuccinate carboxy-lyase (2-oxoglutarate-forming) | H(+) + oxalatosuccinate(3-) <-> CO(2) + 2-oxoglutarate | intracellular | 1.1.1.41, 1.1.1.42, 4.1.1.- | MYA_2288 or MYA_2289 | -
MNXR59171_i: R00621 | 2 H(+) + 2-oxoglutarate + Thiamine diphosphate <-> CO(2) + 3-Carboxy-1-hydroxypropyl-ThPP | intracellular | 1.2.4.2 | MYA_1346 or MYA_1347 or MYA_1348 or MYA_1919 or MYA_5036 | -
MNXR59473_i: R03316 | [Dihydrolipoyllysine-residue succinyltransferase] S-succinyldihydrolipoyllysine + Thiamine diphosphate <-> 3-Carboxy-1-hydroxypropyl-ThPP + Enzyme N6-(lipoyl)lysine | intracellular | 1.2.4.2 | MYA_1346 or MYA_1347 or MYA_1348 or MYA_1919 or MYA_5036 | -
MNXR59470_i: R03270 | H(+) + [Dihydrolipoyllysine-residue acetyltransferase] S-acetyldihydrolipoyllysine + Thiamine diphosphate <-> 2-Hydroxyethyl-ThPP + Enzyme N6-(lipoyl)lysine | intracellular | 1.2.4.1 | MYA_1631 or MYA_1632 or MYA_1922 or MYA_5038 or MYA_1348 or MYA_1630 or MYA_1919 or MYA_1921 or MYA_5036 or MYA_5037 | -
MNXR59103_i: pyruvate:thiamin diphosphate acetaldehydetransferase (decarboxylating) | H(+) + H(+) + pyruvate + Thiamine diphosphate <-> CO(2) + 2-Hydroxyethyl-ThPP | intracellular | 1.2.4.1, 2.2.1.6, 4.1.1.1 | MYA_1631 or MYA_1632 or MYA_1922 or MYA_5038 or MYA_0135 or MYA_2055 or MYA_2056 or MYA_3869 or MYA_5131 or MYA_1348 or MYA_1630 or MYA_1919 or MYA_1921 or MYA_5036 or MYA_5037 | -
MNXR55831_i: GTP:oxaloacetate carboxy-lyase (adding GTP;phosphoenolpyruvate-forming) | H(+) + oxaloacetate + GTP <-> CO(2) + GDP(2-) + phosphoenolpyruvate | intracellular | 4.1.1.32 | MYA_4216 or MYA_2198 | -
MNXR57656_i: ITP:oxaloacetate carboxy-lyase (adding ITP; phosphoenolpyruvate-forming) | H(+) + CO(2) + phosphoenolpyruvate + IDP <-> ITP(3-) + oxaloacetate | intracellular | 4.1.1.32, 4.1.1.49 | MYA_4216 or MYA_2198 | -
MNXR59181_i: Succinate:CoA ligase (IDP-forming) | H(+) + phosphate + IDP + succinyl-CoA(5-) <-> CoA + succinate(2-) + ITP(3-) | intracellular | 6.2.1.4 | MYA_2412 or MYA_2413 | -
MNXR4958_i: Succinate:CoA ligase (ADP-forming) | ADP + phosphate + succinyl-CoA(5-) <-> CoA + succinate(2-) + ATP | intracellular | 6.2.1.4, 6.2.1.5 | MYA_2412 or MYA_2413 | -
MNXR55927_i: Succinate:CoA ligase (GDP-forming) | H(+) + CoA + succinate(2-) + GTP <-> GDP(2-) + phosphate + succinyl-CoA(5-) | intracellular | 6.2.1.4 | MYA_2412 or MYA_2413 | -
MNXR15076_i: succinyl-CoA:enzyme N6-(dihydrolipoyl)lysine S-succinyltransferase | dihydrolipoylprotein + succinyl-CoA(5-) <-> CoA + [Dihydrolipoyllysine-residue succinyltransferase] S-succinyldihydrolipoyllysine | intracellular | 2.3.1.61 | MYA_1347 or MYA_1346 or MYA_1348 or MYA_1919 or MYA_5036 | -
MNXR3972_i: 2-oxoglutarate:ferredoxin oxidoreductase (decarboxylating) | 2 H(+) + CO(2) + 2 reduced ferredoxin + succinyl-CoA(5-) <-> CoA + 2 oxidized ferredoxin + 2-oxoglutarate | intracellular | 1.2.7.3 | MYA_1346 or MYA_1347 or MYA_1348 or MYA_1919 or MYA_5036 | -
MNXR31728_i: Isocitrate:NAD+ oxidoreductase (decarboxylating) | NAD(+) + isocitrate(3-) <-> NADH(2-) + CO(2) + 2-oxoglutarate | intracellular | 1.1.1.286, 1.1.1.41 | MYA_2288 or MYA_2289 | -
MNXR56605_i: pyruvate:ferredoxin 2-oxidoreductase (CoA-acetylating) | H(+) + CO(2) + reduced ferredoxin + acetyl-CoA(4-) <-> CoA + oxidized ferredoxin + pyruvate | intracellular | 1.2.7.-, 1.2.7.1 | MYA_1348 or MYA_1630 or MYA_1631 or MYA_1632 or MYA_1919 or MYA_1921 or MYA_1922 or MYA_5036 or MYA_5037 or MYA_5038 | -
MNXR4383_i: ATP:oxaloacetate carboxy-lyase (transphosphorylating;phosphoenolpyruvate-forming) | CO(2) + ADP + phosphoenolpyruvate <-> ATP + oxaloacetate | intracellular | 4.1.1.49 | MYA_2198 or MYA_4216 | -
MNXR1298_i: acetyl-CoA:oxaloacetate C-acetyltransferase (thioester-hydrolysing) | H2O + acetyl-CoA(4-) + oxaloacetate <-> H(+) + CoA + citrate | intracellular | 2.3.3.1, 2.3.3.3, 4.1.3.7 | MYA_2297 or MYA_4058 or MYA_4050 | -
MNXR443_i: citrate hydro-lyase (cis-aconitate-forming) | H2O + cis-aconitate(3-) <-> citrate | intracellular | 4.2.1.3, 4.2.1.4 | MYA_3313 or MYA_4047 or MYA_5230 | -
MNXR389_i: acetyl-CoA:oxaloacetate C-acetyltransferase [(pro-S)-carboxymethyl-forming, ADP-phosphorylating] | CoA + citrate + ATP <-> acetyl-CoA(4-) + oxaloacetate + ADP + phosphate | intracellular | 2.3.3.8, 4.1.3.6 | MYA_2297 or MYA_4058 or MYA_4050 | -
MNXR15075_i: acetyl-CoA:enzyme N6-(dihydrolipoyl)lysine S-acetyltransferase | dihydrolipoylprotein + acetyl-CoA(4-) <-> CoA + [Dihydrolipoyllysine-residue acetyltransferase] S-acetyldihydrolipoyllysine | intracellular | 2.3.1.12 | MYA_1630 or MYA_1921 or MYA_5037 or MYA_1348 or MYA_1631 or MYA_1632 or MYA_1919 or MYA_1922 or MYA_5036 or MYA_5038 | -
MNXR3464_i: (S)-malate:NAD+ oxidoreductase | H(+) + NADH(2-) + oxaloacetate <-> NAD(+) + (S)-malate | intracellular | 1.1.1.299, 1.1.1.37, 1.1.1.38 | MYA_3423 or MYA_4051 | -
MNXR2338_i: (S)-malate hydro-lyase (fumarate-forming) | H2O + fumarate(2-) <-> (S)-malate | intracellular | 4.2.1.2 | MYA_0982 or MYA_1987 | -
MNXR60456_i: enzyme N6-(dihydrolipoyl)lysine:NAD+ oxidoreductase | H(+) + NADH(2-) + Enzyme N6-(lipoyl)lysine <-> dihydrolipoylprotein + NAD(+) | intracellular | 1.8.1.4 | MYA_1348 or MYA_1919 or MYA_5036 or MYA_1346 or MYA_1347 or MYA_1630 or MYA_1631 or MYA_1632 or MYA_1921 or MYA_1922 or MYA_5037 or MYA_5038 | -
MNXR35686_i: Succinate:ubiquinone oxidoreductase | succinate(2-) + Ubiquinone <-> Ubiquinol + fumarate(2-) | intracellular | 1.3.5.1 | MYA_4053 or MYA_4054 or MYA_4055 or MYA_4056 or MYA_5334 | -
MNXR35657_i: Isocitrate:NADP+ oxidoreductase | H(+) + oxalatosuccinate(3-) + NADPH <-> NADP(+) + isocitrate(3-) | intracellular | 1.1.1.42 | MYA_2288 or MYA_2289 | -
MNXR30609_i: isocitrate hydro-lyase (cis-aconitate-forming) | H2O + cis-aconitate(3-) <-> isocitrate(3-) | intracellular | 4.2.1.3 | MYA_3313 or MYA_4047 or MYA_5230 | -